# Chloroalkane and chloroalkene degradation - Caulobacter sp. NIBR1757
KEGG pathway caub00625
Organism: Caulobacter sp. NIBR1757 (Prokaryotes > Bacteria > Alphaproteobacteria > Caulobacter)
Projected from a reference pathway through KEGG orthologs, so not all of it need apply to this organism.
Only part of this genome's gene assignments is listed here.
Class: Metabolism > Xenobiotics biodegradation and metabolism

Reactions
* 1,2-Dichloroethane => 2-Chloroethanol. 1,2-Dichloroethane + H2O <=> 2-Chloroethanol + Hydrochloric acid (R05284, EC 3.8.1.5). Catalysed by haloalkane dehalogenase: dhmA_2 (AMEJIAPC_01433).
* Chloroacetaldehyde => Chloroacetic acid. Chloroacetaldehyde + NAD+ + H2O <=> Chloroacetic acid + NADH + H+ (R05286, EC 1.2.1.3). Catalysed by aldehyde dehydrogenase (NAD+): ald_2 (AMEJIAPC_00402).
* trans-1,3-Dichloropropene => trans-3-Chloro-2-propene-1-ol. trans-1,3-Dichloropropene + H2O <=> trans-3-Chloro-2-propene-1-ol + Hydrochloric acid (R05367, EC 3.8.1.5). Catalysed by haloalkane dehalogenase: dhmA_2.
* trans-3-Chloro-2-propene-1-ol => trans-3-Chloroallyl aldehyde. trans-3-Chloro-2-propene-1-ol + NAD+ <=> trans-3-Chloroallyl aldehyde + NADH + H+ (R05233, EC 1.1.1.1). Catalysed by alcohol dehydrogenase, propanol-preferring: adhA (AMEJIAPC_02262).
* trans-3-Chloroallyl aldehyde => trans-3-Chloroacrylic acid. trans-3-Chloroallyl aldehyde + H2O <=> trans-3-Chloroacrylic acid + 2 H+ (R05237, EC 1.2.1.3). Catalysed by aldehyde dehydrogenase (NAD+): ald_2.
* cis-1,3-Dichloropropene => cis-3-Chloro-2-propene-1-ol. cis-1,3-Dichloropropene + H2O <=> cis-3-Chloro-2-propene-1-ol + Hydrochloric acid (R05368, EC 3.8.1.5). Catalysed by haloalkane dehalogenase: dhmA_2.
* cis-3-Chloro-2-propene-1-ol => cis-3-Chloroallyl aldehyde. cis-3-Chloro-2-propene-1-ol + NAD+ <=> cis-3-Chloroallyl aldehyde + NADH + H+ (R05234, EC 1.1.1.1). Catalysed by alcohol dehydrogenase, propanol-preferring: adhA.
* cis-3-Chloroallyl aldehyde => cis-3-Chloroacrylic acid. cis-3-Chloroallyl aldehyde + H2O <=> cis-3-Chloroacrylic acid + 2 H+ (R05238, EC 1.2.1.3). Catalysed by aldehyde dehydrogenase (NAD+): ald_2.
